Automatically generated model for Zebrafish-Full-wt - Zebrafish-Full-wt (SimonLammmm/ad-pd-retinoid): Citrate cycle (TCA cycle)
Organism: an organism or community that the file does not name
5 reactions.
The model file names no subsystems; reactions are grouped by the subsystem or pathway that their identifiers have in BiGG, VMH, KEGG or MetaCyc, so a group may be only a fragment of its pathway.

1. citrate hydro-lyase (cis-aconitate-forming) [mitochondria] (ACONTam), EC 4.2.1.3
   Citrate ⇌ H2O + Cis-Aconitate  (mitochondrial matrix)
   KEGG R01325

2. isocitrate hydro-lyase (cis-aconitate-forming) [mitochondria] (ACONTbm), EC 4.2.1.3
   H2O + Cis-Aconitate ⇌ Isocitrate  (mitochondrial matrix)
   KEGG R01900

3. succinyl-CoA:enzyme N6-(dihydrolipoyl)lysine S-succinyltransferase [mitochondria] (R1174_m), EC 2.3.1.61
   Succinyl-CoA + Dihydrolipoamide-E ⇌ CoA + S-Succinyldihydrolipoamide-E  (mitochondrial matrix)
   KEGG R02570

4. 2-oxoglutarate dehydrogenase E1 component, putative / oxoglutarate decarboxylase, putative / alpha-ketoglutaric dehydrogenase, putative [mitochondria] (R466_m), EC 1.2.4.2
   2-Oxoglutarate + Thiamine diphosphate → CO2 + 3-Carboxy-1-hydroxypropyl-ThPP  (mitochondrial matrix)
   KEGG R00621

5. 2-oxoglutarate dehydrogenase E1 component, putative / oxoglutarate decarboxylase, putative / alpha-ketoglutaric dehydrogenase, putative [mitochondria] (3CARLPDHm), EC 1.2.4.2
   3-Carboxy-1-hydroxypropyl-ThPP + Lipoamide-E → Thiamine diphosphate + S-Succinyldihydrolipoamide-E  (mitochondrial matrix)
   KEGG R03316